One subsystem of Enterobacter-Hormaechei (paromita98/RECONSTRUCTION-OF-GENOME-SCALE-METABOLIC-MODEL), a genome-scale metabolic model of Enterobacter hormaechei: 3 reactions and 3 genes.

1. ATP:selenide, water phosphotransferase, EC 2.7.9.3
   H2O + ATP + Selenide ⇌ Phosphate + 2 H+ + AMP + Selenophosphate  (cytosol)
   Genes: NZ_CP035385_1_1901978_1903015

2. selenophosphate:L-seryl-tRNASec selenium transferase, EC 2.9.1.1
   H+ + Selenophosphate + L-Seryl-tRNA(Sec) ⇌ Phosphate + L-Selenocysteinyl-tRNA(Sec)  (cytosol)
   Genes: NZ_CP035385_1_4650294_4648978

3. L-Serine:tRNA(Ser) ligase (AMP-forming), EC 6.1.1.11
   ATP + L-Serine + tRNA(Ser) ⇌ PPi + 2 H+ + AMP + L-Seryl-tRNA(Ser)  (cytosol)
   Genes: NZ_CP035385_1_1539922_1541211

Genes: NZ_CP035385_1_1901978_1903015, NZ_CP035385_1_1539922_1541211, NZ_CP035385_1_4650294_4648978

Subsystem: L-selenocysteine biosynthesis I (bacteria)